A KEGG organism pathway
Organism: Treponema sp. OMZ 803 (Prokaryotes > Bacteria > Spirochaetota > Treponema)
Genes are placed on KEGG's reference pathway by orthology. The organism may not use every step.
Only part of this genome's gene assignments is listed here.

[Reactions]
* Apo-[acyl-carrier protein] => Acyl-carrier protein. CoA + Apo-[acyl-carrier protein] <=> Adenosine 3',5'-bisphosphate + Acyl-carrier protein (R01625, EC 2.7.8.7). Catalysed by holo-[acyl-carrier protein] synthase: acpS (ABH09_05970).

Name of this pathway: Mycolic acid biosynthesis - Treponema sp. OMZ 803
KEGG pathway trp00074
Class: Metabolism > Lipid metabolism
